A KEGG organism pathway
Organism: Selenomonas sp. TAMA-11512 (Prokaryotes > Bacteria > other Bacillota > Selenomonas)
Projected from a reference pathway through KEGG orthologs, so not all of it need apply to this organism.
Only part of this genome's gene assignments is listed here.

[Genes]
- TAMA11512_15940: DNA-directed RNA polymerase subunit alpha [K03040; EC 2.7.7.6]
- rpoB (TAMA11512_17510): (GenBank) DNA-directed RNA polymerase subunit beta [K03043; EC 2.7.7.6]
- rpoC (TAMA11512_17500): (GenBank) DNA-directed RNA polymerase subunit beta' [K03046; EC 2.7.7.6]
- rpoZ (TAMA11512_07180): (GenBank) DNA-directed RNA polymerase subunit omega [K03060; EC 2.7.7.6]

The pathway described above: RNA polymerase - Selenomonas sp. TAMA-11512
KEGG pathway selm03020
Class: Genetic Information Processing > Transcription
